861.4 (emmamglass/ProbioticsAndWomensHealth): Starch and sucrose metabolism
Organism: Fusobacterium ulcerans
13 reactions and 20 genes.
The model file names no subsystems; reactions are grouped by the subsystem or pathway that their identifiers have in BiGG, VMH, KEGG or MetaCyc, so a group may be only a fragment of its pathway.
The model names genes by KEGG entries, such as let:O77CONTIG1_04657. These are probably homologs, not this organism's own genes.

- Glucose-1-phosphate + Amylose <=> Starch + Phosphate in the cytosol. 1,4-alpha-D-Glucan:orthophosphate alpha-D-glucosyltransferase (EC 2.4.1.1), encoded by let:O77CONTIG1_04657 or pfu:PF1108 or ful:C4N20_02455 or ful:C4N20_02450.
- beta-D-Glucose 1-phosphate <=> beta-D-Glucose 6-phosphate in the cytosol. beta-D-Glucose 1-phosphate 1,6-phosphomutase (EC 5.4.2.6), encoded by cbe:Cbei_1772.
- Maltose + Protein N-pros-phosphohistidine <=> maltose-6-phosphate + Protein histidine in the cytosol. Protein-N(pai)-phosphohistidine:sugar N(pai)-phosphotransferase (EC 2.7.1.69), encoded by ful:C4N20_03700 or ful:C4N20_15545 or ful:C4N20_08450 or ful:C4N20_03375 or ful:C4N20_04405 or lsz:JCM16776_1699.
- H2O + maltose-6-phosphate <=> ALPHA-D-GLUCOSE + 6-O-phosphonato-alpha-D-glucopyranose in the cytosol. Maltose-6'-phosphate 6-phosphoglucohydrolase (EC 3.2.1.122), encoded by ful:C4N20_08455 or ful:C4N20_04410.
- H2O + Trehalose 6-phosphate <=> ALPHA-D-GLUCOSE + 6-O-phosphonato-alpha-D-glucopyranose in the cytosol. Alpha,Alpha-Trehalose-6-Phosphate Phosphoglucohydrolase (EC 3.2.1.122), encoded by ful:C4N20_08455 or ful:C4N20_04410.
- TRHL + Protein N-pros-phosphohistidine <=> Trehalose 6-phosphate + Protein histidine in the cytosol. rxn11965 (EC 2.7.1.69), encoded by ful:C4N20_15545 or lsz:JCM16776_1699.
- Sucrose + Protein N-pros-phosphohistidine <=> 6-Phosphosucrose + Protein histidine in the cytosol. R06212 (EC 2.7.1.69), encoded by cpat:CLPA_c29830.
- UDPglucuronate <=> UDPgalacturonate in the cytosol. UDP glucuronic epimerase (EC 5.1.3.6), encoded by ful:C4N20_11470.
- ATP + Glucose-1-phosphate => ADPglucose + PPi in the cytosol. Adenosine Diphosphate Glucose Pyrophosphorylase (EC 2.7.7.27), encoded by ful:C4N20_02470 or ful:C4N20_02465.
- CTP + Glucose-1-phosphate <=> CDP-glucose + PPi in the cytosol. Ctp:Alpha-D-Glucose-1-Phosphate Cytidylyltransferase (EC 2.7.7.33), encoded by ful:C4N20_11255.
- FRUCTOSE + ATP <=> ADP + H+ + 6-O-phosphonato-beta-D-fructofuranose in the cytosol. Hexokinase (EC 2.7.1.1, 2.7.1.4), encoded by ful:C4N20_04685.
- D-Glucoside + H2O <=> ROH + D-Glucose in the cytosol. D-Glucoside glucohydrolase (EC 3.2.1.21), encoded by now:GBF35_11770.
- CELB + H2O <=> 2 beta-D-Glucose in the cytosol. Cellobiose Glucohydrolase (EC 3.2.1.21), encoded by now:GBF35_11770.

Genes: let:O77CONTIG1_04657, pfu:PF1108, ful:C4N20_02455, ful:C4N20_02450, cbe:Cbei_1772, ful:C4N20_03700, ful:C4N20_15545, ful:C4N20_08450, ful:C4N20_03375, ful:C4N20_04405, lsz:JCM16776_1699, ful:C4N20_11470, cpat:CLPA_c29830, ful:C4N20_02470, ful:C4N20_02465, ful:C4N20_08455, ful:C4N20_04410, ful:C4N20_11255, ful:C4N20_04685, now:GBF35_11770